Oxidative Phosphorylation in an organism or community that the file does not name
Subsystem of GCF_964240785.1 (pascalaldo/bigg_models_data), a genome-scale metabolic model of an organism or community that the file does not name. It holds 7 reactions and 17 genes.
The model file names no subsystems; reactions are grouped by the subsystem or pathway that their identifiers have in BiGG, VMH, KEGG or MetaCyc, so a group may be only a fragment of its pathway.

- ADP [cytosol] + 4 H+ [periplasm] + Phosphate [cytosol] <=> ATP [cytosol] + H2O [cytosol] + 3 H+ [cytosol]. ATP synthase (four protons for one ATP) (periplasm) (EC 3.6.3.14), encoded by CLOINNGCF_964240785_04660 or (CLOINNGCF_964240785_04660 and CLOINNGCF_964240785_04665).
- ATP [cytosol] + Calcium [extracellular space] + H2O [cytosol] => ADP [cytosol] + Calcium [cytosol] + H+ [cytosol] + Phosphate [cytosol]. Calcium transport via ABC system (EC 3.6.3.8), encoded by CLOINNGCF_964240785_05360 or CLOINNGCF_964240785_09770.
- 5 H+ + 3 Nicotinamide adenine dinucleotide - reduced + Nitrite => 2 H2O + 3 Nicotinamide adenine dinucleotide + Ammonium in the cytosol. Nitrite Reductase (NADH) (EC 1.7.1.15, 1.7.1.4), encoded by CLOINNGCF_964240785_11100 or CLOINNGCF_964240785_12095.
- 2 O2 + Ubiquinol-8 => 2 H+ + 2 Superoxide anion + Ubiquinone-8 in the cytosol. Quinol monooxygenase (Ubiquinol-8), no gene assigned.
- H+ + Nicotinamide adenine dinucleotide phosphate - reduced + Oxidized thioredoxin => Nicotinamide adenine dinucleotide phosphate + Reduced thioredoxin in the cytosol. Thioredoxin reductase (NADPH) (EC 1.6.4.5, 1.8.1.9), encoded by CLOINNGCF_964240785_01560 or CLOINNGCF_964240785_01565 or CLOINNGCF_964240785_05000 or CLOINNGCF_964240785_05225 or CLOINNGCF_964240785_05860 or CLOINNGCF_964240785_07875 or CLOINNGCF_964240785_07880 or CLOINNGCF_964240785_10410 or CLOINNGCF_964240785_12605.
- 2 H+ [cytosol] + Menaquinol 8 [cytosol] + 0.5 O2 [cytosol] => H2O [cytosol] + 2 H+ [periplasm] + Menaquinone 8 [cytosol]. Cytochrome oxidase bd (menaquinol-8: 2 protons) (periplasm), encoded by CLOINNGCF_964240785_19265.
- H+ + Menaquinone 8 + Nicotinamide adenine dinucleotide phosphate - reduced => Menaquinol 8 + Nicotinamide adenine dinucleotide phosphate in the cytosol. NADPH Quinone Reductase (Menaquinone-8), encoded by CLOINNGCF_964240785_09960.

Genes: CLOINNGCF_964240785_04660, CLOINNGCF_964240785_04665, CLOINNGCF_964240785_05360, CLOINNGCF_964240785_09770, CLOINNGCF_964240785_19265, CLOINNGCF_964240785_09960, CLOINNGCF_964240785_11100, CLOINNGCF_964240785_12095, CLOINNGCF_964240785_01560, CLOINNGCF_964240785_01565, CLOINNGCF_964240785_05000, CLOINNGCF_964240785_05225, CLOINNGCF_964240785_05860, CLOINNGCF_964240785_07875, CLOINNGCF_964240785_07880, CLOINNGCF_964240785_10410, CLOINNGCF_964240785_12605